Peptidoglycan biosynthesis - Chlamydia trachomatis RC-J(s)/122
KEGG pathway ctjs00550
Organism: Chlamydia trachomatis RC-J(s)/122 (Prokaryotes > Bacteria > Chlamydiota > Chlamydia)
The steps and any description are KEGG's general ones. This genome's genes are matched to them by orthology.
Only part of this genome's gene assignments is listed here.
Class: Metabolism > Glycan biosynthesis and metabolism

Peptidoglycan is a macromolecule made of long aminosugar strands cross-linked by short peptides. It forms the cell wall in bacteria surrounding the cytoplasmic membrane. The glycan strands are typically comprised of repeating N-acetylglucosamine (GlcNAc) and N-acetylmuramic acid (MurNAc) disaccharides. Each MurNAc is linked to a peptide of three to five amino acid residues. Disaccharide subunits are first assembled on the cytoplasmic side of the bacterial membrane on a polyisoprenoid anchor (lipid I and II). Polymerization of disaccharide subunits by transglycosylases and cross-linking of glycan strands by transpeptidases occur on the other side of the membrane. Bacterial cell wall biosynthesis inhibitors form a major class of antibiotics.

Reactions
UDP-N-acetyl-alpha-D-glucosamine => UDP-N-acetyl-3-(1-carboxyvinyl)-D-glucosamine. Phosphoenolpyruvate + UDP-N-acetyl-alpha-D-glucosamine <=> UDP-N-acetyl-3-(1-carboxyvinyl)-D-glucosamine + Orthophosphate (R00660, EC 2.5.1.7). Catalysed by UDP-N-acetylglucosamine 1-carboxyvinyltransferase: CTRC122_02415.
UDP-N-acetyl-3-(1-carboxyvinyl)-D-glucosamine => UDP-N-acetylmuramate. UDP-N-acetylmuramate + NAD+ <=> UDP-N-acetyl-3-(1-carboxyvinyl)-D-glucosamine + NADH + H+ (R03191, EC 1.3.1.98). Catalysed by UDP-N-acetylmuramate dehydrogenase: murB (CTRC122_04560).
UDP-N-acetylmuramoyl-L-alanine => UDP-N-acetylmuramoyl-L-alanyl-D-glutamate. ATP + UDP-N-acetylmuramoyl-L-alanine + D-Glutamate <=> ADP + Orthophosphate + UDP-N-acetylmuramoyl-L-alanyl-D-glutamate (R02783, EC 6.3.2.9). Catalysed by UDP-N-acetylmuramoylalanine--D-glutamate ligase: murD (CTRC122_04165).
UDP-N-acetylmuramoyl-L-alanyl-gamma-D-glutamyl-L-lysine + D-Alanyl-D-alanine => UDPMurNAc(oyl-L-Ala-D-gamma-Glu-L-Lys-D-Ala-D-Ala). ATP + UDP-N-acetylmuramoyl-L-alanyl-gamma-D-glutamyl-L-lysine + D-Alanyl-D-alanine <=> ADP + Orthophosphate + UDPMurNAc(oyl-L-Ala-D-gamma-Glu-L-Lys-D-Ala-D-Ala) (R04573, EC 6.3.2.10). Catalysed by UDP-N-acetylmuramoyl-tripeptide--D-alanyl-D-alanine ligase: CTRC122_04155.
UDPMurNAc(oyl-L-Ala-D-gamma-Glu-L-Lys-D-Ala-D-Ala) + di-trans,poly-cis-Undecaprenyl phosphate => MurAc(oyl-L-Ala-D-gamma-Glu-L-Lys-D-Ala-D-Ala)-diphospho-undecaprenol. UDPMurNAc(oyl-L-Ala-D-gamma-Glu-L-Lys-D-Ala-D-Ala) + di-trans,poly-cis-Undecaprenyl phosphate <=> UMP + MurAc(oyl-L-Ala-D-gamma-Glu-L-Lys-D-Ala-D-Ala)-diphospho-undecaprenol (R05629, EC 2.7.8.13). Catalysed by phospho-N-acetylmuramoyl-pentapeptide-transferase: mraY (CTRC122_04160).
MurAc(oyl-L-Ala-D-gamma-Glu-L-Lys-D-Ala-D-Ala)-diphospho-undecaprenol => Undecaprenyl-diphospho-N-acetylmuramoyl-(N-acetylglucosamine)-L-alanyl-gamma-D-glutamyl-L-lysyl-D-alanyl-D-alanine. MurAc(oyl-L-Ala-D-gamma-Glu-L-Lys-D-Ala-D-Ala)-diphospho-undecaprenol + UDP-N-acetyl-alpha-D-glucosamine <=> Undecaprenyl-diphospho-N-acetylmuramoyl-(N-acetylglucosamine)-L-alanyl-gamma-D-glutamyl-L-lysyl-D-alanyl-D-alanine + UDP (R05662, EC 2.4.1.227). Catalysed by UDP-N-acetylglucosamine--N-acetylmuramyl-(pentapeptide) pyrophosphoryl-undecaprenol N-acetylglucosamine transferase: murG (CTRC122_04180).
UDP-N-acetylmuramoyl-L-alanyl-D-glutamate => UDP-N-acetylmuramoyl-L-alanyl-gamma-D-glutamyl-meso-2,6-diaminopimelate. ATP + UDP-N-acetylmuramoyl-L-alanyl-D-glutamate + meso-2,6-Diaminoheptanedioate <=> ADP + Orthophosphate + UDP-N-acetylmuramoyl-L-alanyl-gamma-D-glutamyl-meso-2,6-diaminopimelate (R02788, EC 6.3.2.13). Catalysed by UDP-N-acetylmuramoyl-L-alanyl-D-glutamate--2,6-diaminopimelate ligase: murE (CTRC122_01405).
UDP-N-acetylmuramoyl-L-alanyl-gamma-D-glutamyl-meso-2,6-diaminopimelate + D-Alanyl-D-alanine => UDP-N-acetylmuramoyl-L-alanyl-D-glutamyl-6-carboxy-L-lysyl-D-alanyl-D-alanine. ATP + UDP-N-acetylmuramoyl-L-alanyl-gamma-D-glutamyl-meso-2,6-diaminopimelate + D-Alanyl-D-alanine <=> ADP + Orthophosphate + UDP-N-acetylmuramoyl-L-alanyl-D-glutamyl-6-carboxy-L-lysyl-D-alanyl-D-alanine (R04617, EC 6.3.2.10). Catalysed by UDP-N-acetylmuramoyl-tripeptide--D-alanyl-D-alanine ligase: CTRC122_04155.
UDP-N-acetylmuramoyl-L-alanyl-D-glutamyl-6-carboxy-L-lysyl-D-alanyl-D-alanine + di-trans,poly-cis-Undecaprenyl phosphate => Undecaprenyl-diphospho-N-acetylmuramoyl-L-alanyl-D-glutamyl-meso-2,6-diaminopimeloyl-D-alanyl-D-alanine. UDP-N-acetylmuramoyl-L-alanyl-D-glutamyl-6-carboxy-L-lysyl-D-alanyl-D-alanine + di-trans,poly-cis-Undecaprenyl phosphate <=> UMP + Undecaprenyl-diphospho-N-acetylmuramoyl-L-alanyl-D-glutamyl-meso-2,6-diaminopimeloyl-D-alanyl-D-alanine (R05630, EC 2.7.8.13). Catalysed by phospho-N-acetylmuramoyl-pentapeptide-transferase: mraY.
Undecaprenyl-diphospho-N-acetylmuramoyl-L-alanyl-D-glutamyl-meso-2,6-diaminopimeloyl-D-alanyl-D-alanine => Undecaprenyl-diphospho-N-acetylmuramoyl-(N-acetylglucosamine)-L-alanyl-D-glutamyl-meso-2,6-diaminopimeloyl-D-alanyl-D-alanine. Undecaprenyl-diphospho-N-acetylmuramoyl-L-alanyl-D-glutamyl-meso-2,6-diaminopimeloyl-D-alanyl-D-alanine + UDP-N-acetyl-alpha-D-glucosamine <=> Undecaprenyl-diphospho-N-acetylmuramoyl-(N-acetylglucosamine)-L-alanyl-D-glutamyl-meso-2,6-diaminopimeloyl-D-alanyl-D-alanine + UDP (R05032, EC 2.4.1.227). Catalysed by UDP-N-acetylglucosamine--N-acetylmuramyl-(pentapeptide) pyrophosphoryl-undecaprenol N-acetylglucosamine transferase: murG.
UDP-N-acetyl-3-(1-carboxyvinyl)-D-glucosamine => UDP-N-acetylmuramate. UDP-N-acetylmuramate + NADP+ <=> UDP-N-acetyl-3-(1-carboxyvinyl)-D-glucosamine + NADPH + H+ (R03192, EC 1.3.1.98). Catalysed by UDP-N-acetylmuramate dehydrogenase: murB.
D-Alanine <=> D-Alanyl-D-alanine. ATP + 2 D-Alanine <=> ADP + Orthophosphate + D-Alanyl-D-alanine (R01150, EC 6.3.2.4). Catalysed by D-alanine-D-alanine ligase: CTRC122_04185.
trans,trans-Farnesyl diphosphate => di-trans,poly-cis-Undecaprenyl diphosphate. trans,trans-Farnesyl diphosphate + 8 Isopentenyl diphosphate <=> di-trans,poly-cis-Undecaprenyl diphosphate + 8 Diphosphate (R06447, EC 2.5.1.31). Catalysed by undecaprenyl diphosphate synthase: CTRC122_02385.

Other genes on the map
CTRC122_01410: penicillin-binding protein [K03587; EC 3.4.16.4]
CTRC122_04175: cell division protein FtsW [K03588; EC 2.4.99.28]
CTRC122_03890: cell cycle protein [K05837; EC 2.4.99.28]
CTRC122_02925: D-alanyl-D-alanine carboxypeptidase [K07258; EC 3.4.16.4]
